# Inositol phosphate metabolism - Prochlorococcus marinus AS9601
KEGG pathway pmb00562
Organism: Prochlorococcus marinus AS9601 (Prokaryotes > Bacteria > Cyanobacteriota > Prochlorococcus)
The steps and any description are KEGG's general ones. This genome's genes are matched to them by orthology.
Class: Metabolism > Carbohydrate metabolism

Reactions
1D-myo-Inositol 3-phosphate => myo-Inositol. 1D-myo-Inositol 3-phosphate + H2O <=> myo-Inositol + Orthophosphate (R01187, EC 3.1.3.25). Catalysed by myo-inositol-1(or 4)-monophosphatase: suhB (A9601_09621), A9601_01121.
Inositol 1-phosphate => myo-Inositol. Inositol 1-phosphate + H2O <=> myo-Inositol + Orthophosphate (R01185, EC 3.1.3.25). Catalysed by myo-inositol-1(or 4)-monophosphatase: suhB, A9601_01121.
Glycerone phosphate => D-Glyceraldehyde 3-phosphate. D-Glyceraldehyde 3-phosphate <=> Glycerone phosphate (R01015, EC 5.3.1.1). Catalysed by triosephosphate isomerase (TIM): tpi (A9601_10411).
myo-Inositol 4-phosphate => myo-Inositol. myo-Inositol 4-phosphate + H2O <=> myo-Inositol + Orthophosphate (R01186, EC 3.1.3.25). Catalysed by myo-inositol-1(or 4)-monophosphatase: suhB, A9601_01121.
